# Cardiolipin Biosynthesis CL(13:0/a-13:0/i-19:0/24:0) (SMP0270796, PW272590)

Organism: Mus musculus
Category: Metabolite Pathway / Metabolic
Propagated by homology from PW198100

## Description
Cardiolipin (CL) is an important component of the inner mitochondrial membrane where it constitutes about 20% of the total lipid composition. It is essential for the optimal function of numerous enzymes that are involved in mitochondrial energy metabolism (Wikipedia). Cardiolipin biosynthesis occurs mainly in the mitochondria, but there also exists an alternative synthesis route for CDP-diacylglycerol that takes place in the endoplasmic reticulum. This second route may supplement this pathway. All membrane-localized enzymes are coloured dark green in the image. First, dihydroxyacetone phosphate (or glycerone phosphate) from glycolysis is used by the cytosolic enzyme glycerol-3-phosphate dehydrogenase [NAD(+)] to synthesize sn-glycerol 3-phosphate. Second, the mitochondrial outer membrane enzyme glycerol-3-phosphate acyltransferase esterifies an acyl-group to the sn-1 position of sn-glycerol 3-phosphate to form 1-acyl-sn-glycerol 3-phosphate (lysophosphatidic acid or LPA). Third, the enzyme 1-acyl-sn-glycerol-3-phosphate acyltransferase converts LPA into phosphatidic acid (PA or 1,2-diacyl-sn-glycerol 3-phosphate) by esterifying an acyl-group to the sn-2 position of the glycerol backbone. PA is then transferred to the inner mitochondrial membrane to continue cardiolipin synthesis. Fourth, magnesium-dependent phosphatidate cytidylyltransferase catalyzes the conversion of PA into CDP-diacylglycerol. Fifth, CDP-diacylglycerol--glycerol-3-phosphate 3-phosphatidyltransferase synthesizes phosphatidylglycerophosphate (PGP). Sixth, phosphatidylglycerophosphatase and protein-tyrosine phosphatase dephosphorylates PGP to form phosphatidylglycerol (PG). Last, cardiolipin synthase catalyzes the synthesis of cardiolipin by transferring a phosphatidyl group from a second CDP-diacylglycerol to PG. It requires a divalent metal cation cofactor.

## References
PMID 3027100, PMID 3755721, PMID 3015943, PMID 1721057, PMID 16682971, PMID 16141072